Glycolysis / Gluconeogenesis in Pseudomonas aeruginosa
Subsystem of Pseudomonas_aeruginosa_W36662_SEED_model (liaochen1988/Source_code_for_Pseudomonas_Metabolomics_Paper), a genome-scale metabolic model of Pseudomonas aeruginosa. It holds 22 reactions and 38 genes.
The model file names no subsystems; reactions are grouped by the subsystem or pathway that their identifiers have in BiGG, VMH, KEGG or MetaCyc, so a group may be only a fragment of its pathway.

1. ATP oxaloacetate carboxy lyase transphosphorylatingphosphoenolpyruvate forming, EC 4.1.1.49
   ATP + Oxaloacetate → ADP + CO2 + Phosphoenolpyruvate  (cytosol_0)
   Genes: fig|287.6637.peg.2891 or fig|287.6637.peg.6032

2. ITP oxaloacetate carboxy lyase adding ITP phosphoenolpyruvate forming, EC 4.1.1.32
   Oxaloacetate + ITP ⇌ CO2 + Phosphoenolpyruvate + IDP  (cytosol_0)
   Genes: fig|287.6637.peg.6165

3. ATP pyruvate 2 O phosphotransferase, EC 2.7.1.40
   ATP + Pyruvate ⇌ ADP + Phosphoenolpyruvate + H+  (cytosol_0)
   Genes: fig|287.6637.peg.5068 or fig|287.6637.peg.3555 or fig|287.6637.peg.4043

4. 2 phospho D glycerate hydro lyase phosphoenolpyruvate forming, EC 4.2.1.11
   2-Phospho-D-glycerate ⇌ H2O + Phosphoenolpyruvate  (cytosol_0)
   Genes: fig|287.6637.peg.1556

5. GTP oxaloacetate carboxy lyase adding GTPphosphoenolpyruvate forming, EC 4.1.1.32
   Oxaloacetate + GTP → CO2 + GDP + Phosphoenolpyruvate  (cytosol_0)
   Genes: fig|287.6637.peg.6165

6. (S)-Lactate:NAD+ oxidoreductase, EC 1.1.1.27
   NAD + L-Lactate ⇌ NADH + Pyruvate + H+  (cytosol_0)
   Genes: (fig|287.6637.peg.2993 or fig|287.6637.peg.5580) or (fig|287.6637.peg.5580 or fig|287.6637.peg.2993)

7. pyruvate thiamin diphosphate acetaldehydetransferase decarboxylating, EC 1.2.4.1, 2.2.1.6, 4.1.1.1
   Pyruvate + TPP + H+ → CO2 + 2-Hydroxyethyl-ThPP  (cytosol_0)
   Genes: (fig|287.6637.peg.5499 and fig|287.6637.peg.5500) or fig|287.6637.peg.5837

8. 2-(alpha-Hydroxyethyl)thiamine diphosphate:lipoamide, EC 1.2.4.1
   Lipoamide + 2-Hydroxyethyl-ThPP ⇌ TPP + S-Acetyldihydrolipoamide  (cytosol_0)
   Genes: fig|287.6637.peg.5837

9. acetyl-CoA:enzyme N6-(dihydrolipoyl)lysine S-acetyltransferase, EC 2.3.1.12
   Acetyl-CoA + Dihydrolipoamide ⇌ CoA + S-Acetyldihydrolipoamide  (cytosol_0)
   Genes: fig|287.6637.peg.5839 or fig|287.6637.peg.962

10. 2-Phospho-D-glycerate 2,3-phosphomutase, EC 5.4.2.1, 5.4.2.11, 5.4.2.12
   2-Phospho-D-glycerate ⇌ 3-Phosphoglycerate  (cytosol_0)
   Genes: fig|287.6637.peg.5958

11. ATP:3-phospho-D-glycerate 1-phosphotransferase, EC 2.7.2.3
   ATP + 3-Phosphoglycerate ⇌ ADP + 1,3-Bisphospho-D-glycerate  (cytosol_0)
   Genes: fig|287.6637.peg.681

12. D-Glyceraldehyde-3-phosphate:NAD+ oxidoreductase(phosphorylating), EC 1.2.1.12, 1.2.1.59
   NAD + Phosphate + Glyceraldehyde3-phosphate ⇌ NADH + H+ + 1,3-Bisphospho-D-glycerate  (cytosol_0)
   Genes: fig|287.6637.peg.2001

13. 3 phospho D glycerate 1 2 phosphomutase, EC 5.4.2.1, 5.4.2.4
   H+ + 1,3-Bisphospho-D-glycerate ⇌ DPG  (cytosol_0)
   Genes: fig|287.6637.peg.3794 or fig|287.6637.peg.6167

14. D-Glyceraldehyde-3-phosphate:NADP+ oxidoreductase(phosphorylating), EC 1.2.1.13, 1.2.1.59
   NADPH + H+ + 1,3-Bisphospho-D-glycerate → NADP + Phosphate + Glyceraldehyde3-phosphate  (cytosol_0)
   Genes: fig|287.6637.peg.373

15. D glyceraldehyde 3 phosphate aldose ketose isomerase, EC 5.3.1.1
   Glyceraldehyde3-phosphate ⇌ Glycerone-phosphate  (cytosol_0)
   Genes: fig|287.6637.peg.5557

16. Ethanol:NAD+ oxidoreductase, EC 1.1.1.1, 1.1.1.71
   NAD + Ethanol ⇌ NADH + H+ + Acetaldehyde  (cytosol_0)
   Genes: (fig|287.6637.peg.2557 or fig|287.6637.peg.2882 or fig|287.6637.peg.6026 or fig|287.6637.peg.4404 or fig|287.6637.peg.2689 or fig|287.6637.peg.6274) or (fig|287.6637.peg.6026 or fig|287.6637.peg.4404 or fig|287.6637.peg.6274 or fig|287.6637.peg.2689 or fig|287.6637.peg.2557 or fig|287.6637.peg.2882)

17. Acetaldehyde:NAD+ oxidoreductase, EC 1.2.1.3, 1.2.1.5
   H2O + NAD + Acetaldehyde → NADH + Acetate + 2 H+  (cytosol_0)
   Genes: fig|287.6637.peg.294 or fig|287.6637.peg.480 or fig|287.6637.peg.1095 or fig|287.6637.peg.923 or fig|287.6637.peg.6156 or fig|287.6637.peg.2549 or fig|287.6637.peg.2695

18. alpha-D-Glucose 1-phosphate 1,6-phosphomutase, EC 5.4.2.2, 5.4.2.5
   Glucose-1-phosphate ⇌ D-glucose-6-phosphate  (cytosol_0)
   Genes: fig|287.6637.peg.6167

19. alpha-D-Glucose 6-phosphate ketol-isomerase, EC 5.1.3.15, 5.3.1.9
   D-glucose-6-phosphate ⇌ beta-D-Glucose 6-phosphate  (cytosol_0)
   Genes: fig|287.6637.peg.5540

20. beta-D-Glucose 6-phosphate ketol-isomerase, EC 5.3.1.9
   beta-D-Glucose 6-phosphate ⇌ D-fructose-6-phosphate  (cytosol_0)
   Genes: fig|287.6637.peg.5540

21. ATP beta D glucose 6 phosphotransferase, EC 2.7.1.1, 2.7.1.2
   ATP + beta-D-Glucose ⇌ ADP + H+ + beta-D-Glucose 6-phosphate  (cytosol_0)
   Genes: fig|287.6637.peg.2003

22. D glucose 1 epimerase, EC 5.1.3.3
   D-Glucose ⇌ beta-D-Glucose  (cytosol_0)
   Genes: fig|287.6637.peg.6269 or fig|287.6637.peg.2012

Genes: fig|287.6637.peg.2891, fig|287.6637.peg.6032, fig|287.6637.peg.5837, fig|287.6637.peg.6165, fig|287.6637.peg.5068, fig|287.6637.peg.3555, fig|287.6637.peg.4043, fig|287.6637.peg.2001, fig|287.6637.peg.294, fig|287.6637.peg.480, fig|287.6637.peg.1095, fig|287.6637.peg.923, fig|287.6637.peg.6156, fig|287.6637.peg.2549, fig|287.6637.peg.2695, fig|287.6637.peg.5540, fig|287.6637.peg.2993, fig|287.6637.peg.5580, fig|287.6637.peg.5557, fig|287.6637.peg.5839, fig|287.6637.peg.962, fig|287.6637.peg.2003, fig|287.6637.peg.681, fig|287.6637.peg.5958, fig|287.6637.peg.2557, fig|287.6637.peg.2882, fig|287.6637.peg.6026, fig|287.6637.peg.4404, fig|287.6637.peg.2689, fig|287.6637.peg.6274, fig|287.6637.peg.5499, fig|287.6637.peg.5500, fig|287.6637.peg.1556, fig|287.6637.peg.3794, fig|287.6637.peg.6167, fig|287.6637.peg.373, fig|287.6637.peg.6269, fig|287.6637.peg.2012